Haemophilus influenzae Rd KW20 SEED model (ModelSEED/ProjectNotebooks): Mevalonate Branch of Isoprenoid Biosynthesis
Organism: Haemophilus influenzae Rd KW20
9 reactions and 7 genes.

1. 1-Deoxy-D-xylulose-5-phosphate pyruvate-lyase (carboxylating) (rxn03909), EC 2.2.1.7
   Pyruvate + H+ + Glyceraldehyde3-phosphate -> CO2 + 1-deoxy-D-xylulose5-phosphate  (cytosol)
   Genes: peg.1373

2. 1-Deoxy-D-xylulose-5-phosphate isomeroreductase (rxn03958), EC 1.1.1.267
   NADP + 2-C-methyl-D-erythritol4-phosphate <-> NADPH + H+ + 1-deoxy-D-xylulose5-phosphate  (cytosol)
   Genes: peg.775

3. isopentenyl-diphosphate:NAD(P)+ oxidoreductase (rxn04113), EC 1.17.1.2
   NADPH + H+ + 1-Hydroxy-2-methyl-2-butenyl 4-diphosphate -> H2O + NADP + Isopentenyldiphosphate  (cytosol)
   Genes: peg.971

4. di-trans,poly-cis-Decaprenyl-diphosphate:isopentenyl-diphosphate (rxn04308), EC 2.5.1.31
   7 Isopentenyldiphosphate + trans,trans,cis-Geranylgeranyl diphosphate -> 7 PPi + Bactoprenyl diphosphate  (cytosol)
   Genes: peg.886

5. Farnesyl diphosphate:Isopentenyl diphosphate farnesyl transferase (rxn03843), EC 2.5.1.-
   Isopentenyldiphosphate + Farnesyldiphosphate -> PPi + trans,trans,cis-Geranylgeranyl diphosphate  (cytosol)
   Genes: peg.886

6. dimethyallyl diphosphate:NADP+ oxidoreductase (rxn04996), EC 1.17.1.2
   NADPH + H+ + 1-Hydroxy-2-methyl-2-butenyl 4-diphosphate -> H2O + NADP + DMAPP  (cytosol)
   Genes: peg.971

7. CTP: 2-C-Methyl-D-erythritol 4-phosphate cytidylyltransferase (rxn03907), EC 2.7.7.60
   CTP + 2-C-methyl-D-erythritol4-phosphate <-> PPi + 4--cytidine5-diphospho-2-C-methyl-D-erythritol  (cytosol)
   Genes: peg.642

8. ATP: 4-(Cytidine 5'-diphospho)-2-C-methyl-D-erythritol (rxn03908), EC 2.7.1.148
   ATP + 4--cytidine5-diphospho-2-C-methyl-D-erythritol <-> ADP + 2-phospho-4--cytidine5-diphospho-2-C-methyl-D-erythritol  (cytosol)
   Genes: peg.1524

9. 2-Phospho-4-(cytidine 5'-diphospho)-2-C-methyl-D-erythritol (rxn03910), EC 4.6.1.12
   2-phospho-4--cytidine5-diphospho-2-C-methyl-D-erythritol <-> CMP + 2-C-methyl-D-erythritol2-4-cyclodiphosphate  (cytosol)
   Genes: peg.641

Genes: peg.641, peg.1524, peg.886, peg.1373, peg.971, peg.775, peg.642